Glycolysis / Gluconeogenesis - Vibrio sp. D3
KEGG pathway vii00010
Organism: Vibrio sp. D3 (Prokaryotes > Bacteria > other Gammaproteobacteria > Vibrio)
Projected from a reference pathway through KEGG orthologs, so not all of it need apply to this organism.
Only part of this genome's gene assignments is listed here.
Class: Metabolism > Carbohydrate metabolism

Gluconeogenesis, oxaloacetate => fructose-6P (module M00003, complete in this genome):
1) Oxaloacetate => Phosphoenolpyruvate. ATP + Oxaloacetate <=> ADP + Phosphoenolpyruvate + CO2 (R00341, EC 4.1.1.49). Catalysed by phosphoenolpyruvate carboxykinase (ATP): pckA (ACHFJ9_08695).
2) Phosphoenolpyruvate <=> 2-Phospho-D-glycerate. 2-Phospho-D-glycerate <=> Phosphoenolpyruvate + H2O (R00658, EC 4.2.1.11). Catalysed by enolase 1/2/3: eno (ACHFJ9_20245).
3) 2-Phospho-D-glycerate <=> 3-Phospho-D-glycerate (R01518, EC 5.4.2.12). Catalysed by 2,3-bisphosphoglycerate-independent phosphoglycerate mutase: gpmM (ACHFJ9_21835).
4) 3-Phospho-D-glycerate <=> 3-Phospho-D-glyceroyl phosphate. Reaction R01512.
5) 3-Phospho-D-glyceroyl phosphate <=> D-Glyceraldehyde 3-phosphate. Reaction R01061 or R01063.
6) D-Glyceraldehyde 3-phosphate <=> Glycerone phosphate (R01015, EC 5.3.1.1). Catalysed by triosephosphate isomerase (TIM): tpiA (ACHFJ9_09205).
7) Glycerone phosphate + D-Glyceraldehyde 3-phosphate <=> D-Fructose 1,6-bisphosphate. D-Fructose 1,6-bisphosphate <=> Glycerone phosphate + D-Glyceraldehyde 3-phosphate (R01068, EC 4.1.2.13). Catalysed by fructose-bisphosphate aldolase, class II: fbaA (ACHFJ9_20425).
8) D-Fructose 1,6-bisphosphate => D-Fructose 6-phosphate. D-Fructose 1,6-bisphosphate + H2O <=> D-Fructose 6-phosphate + Orthophosphate (R00762, EC 3.1.3.11). Catalysed by fructose-1,6-bisphosphatase II: glpX (ACHFJ9_09235); fructose-1,6-bisphosphatase I: fbp (ACHFJ9_09555).

Glycolysis (Embden-Meyerhof pathway), glucose => pyruvate (module M00001, partly present):
1) alpha-D-Glucose => alpha-D-Glucose 6-phosphate. Reaction R01786 or R02189 or R09085.
2) alpha-D-Glucose 6-phosphate <=> D-Fructose 6-phosphate (R13199, EC 5.3.1.9). Catalysed by glucose-6-phosphate isomerase: pgi (ACHFJ9_21325).
3) D-Fructose 6-phosphate => D-Fructose 1,6-bisphosphate. ATP + D-Fructose 6-phosphate <=> ADP + D-Fructose 1,6-bisphosphate (R00756, EC 2.7.1.11). Catalysed by 6-phosphofructokinase 1: pfkA (ACHFJ9_21945).
4) D-Fructose 1,6-bisphosphate <=> Glycerone phosphate + D-Glyceraldehyde 3-phosphate. Reaction R01068 (fbaA), as in step 7 of module M00003.
5) Glycerone phosphate <=> D-Glyceraldehyde 3-phosphate. Reaction R01015 (tpiA), as in step 6 of module M00003.
6) D-Glyceraldehyde 3-phosphate <=> 3-Phospho-D-glyceroyl phosphate. Reaction R01061 or R01063.
7) 3-Phospho-D-glyceroyl phosphate <=> 3-Phospho-D-glycerate. Reaction R01512.
8) 3-Phospho-D-glycerate <=> 2-Phospho-D-glycerate. Reaction R01518 (gpmM), as in step 3 of module M00003.
9) 2-Phospho-D-glycerate <=> Phosphoenolpyruvate. Reaction R00658 (eno), as in step 2 of module M00003.
10) Phosphoenolpyruvate => Pyruvate. ATP + Pyruvate <=> ADP + Phosphoenolpyruvate (R00200, EC 2.7.1.40). Catalysed by pyruvate kinase: pykF (ACHFJ9_09765), pyk (ACHFJ9_17680).

Further reactions:
  Pyruvate <=> Acetyl-CoA. 2 Reduced ferredoxin + Acetyl-CoA + CO2 + 2 H+ <=> 2 Oxidized ferredoxin + Pyruvate + CoA (R01196, EC 1.2.7.11). Catalysed by 2-oxoglutarate/2-oxoacid ferredoxin oxidoreductase subunit alpha: ACHFJ9_02610; 2-oxoglutarate/2-oxoacid ferredoxin oxidoreductase subunit beta: ACHFJ9_02615.
  Pyruvate + Thiamin diphosphate => 2-(alpha-Hydroxyethyl)thiamine diphosphate. Pyruvate + Thiamin diphosphate <=> 2-(alpha-Hydroxyethyl)thiamine diphosphate + CO2 (R00014, EC 1.2.4.1). Catalysed by pyruvate dehydrogenase E1 component: aceE (ACHFJ9_19985).
  2-(alpha-Hydroxyethyl)thiamine diphosphate + Enzyme N6-(lipoyl)lysine <=> [Dihydrolipoyllysine-residue acetyltransferase] S-acetyldihydrolipoyllysine + Thiamin diphosphate (R03270, EC 1.2.4.1). Catalysed by pyruvate dehydrogenase E1 component: aceE.
  [Dihydrolipoyllysine-residue acetyltransferase] S-acetyldihydrolipoyllysine <=> Acetyl-CoA + Enzyme N6-(dihydrolipoyl)lysine. Acetyl-CoA + Enzyme N6-(dihydrolipoyl)lysine <=> CoA + [Dihydrolipoyllysine-residue acetyltransferase] S-acetyldihydrolipoyllysine (R02569, EC 2.3.1.12). Catalysed by pyruvate dehydrogenase E2 component (dihydrolipoyllysine-residue acetyltransferase): aceF (ACHFJ9_19980).
  alpha-D-Glucose <=> beta-D-Glucose (R01602, EC 5.1.3.3). Catalysed by aldose 1-epimerase: galM (ACHFJ9_19400).
  alpha-D-Glucose 6-phosphate <=> beta-D-Glucose 6-phosphate (R02739, EC 5.3.1.9). Catalysed by glucose-6-phosphate isomerase: pgi.
  alpha-D-Glucose 6-phosphate <=> beta-D-Fructose 6-phosphate (R02740, EC 5.3.1.9). Catalysed by glucose-6-phosphate isomerase: pgi.
  Acetate => Acetyl-CoA. ATP + Acetate + CoA <=> AMP + Diphosphate + Acetyl-CoA (R00235, EC 6.2.1.1). Catalysed by acetyl-CoA synthetase: acs (ACHFJ9_22055).
  Acetaldehyde <=> Acetate. Acetaldehyde + NADP+ + H2O <=> Acetate + NADPH + H+ (R00711, EC 1.2.1.-). Catalysed by aldehyde dehydrogenase: ACHFJ9_16200.
  Ethanol <=> Acetaldehyde. Ethanol + NAD+ <=> Acetaldehyde + NADH + H+ (R00754, EC 1.1.1.1). Catalysed by acetaldehyde dehydrogenase / alcohol dehydrogenase: adhE (ACHFJ9_18080).
  D-Glucose 1-phosphate <=> alpha-D-Glucose 6-phosphate (R00959, EC 5.4.2.2). Catalysed by phosphoglucomutase: pgm (ACHFJ9_12250).
  D-Glucose => alpha-D-Glucose 6-phosphate. Protein N(pi)-phospho-L-histidine + D-Glucose <=> Protein histidine + alpha-D-Glucose 6-phosphate (R02738, EC 2.7.1.199). Catalysed by sugar PTS system EIIA component: crr (ACHFJ9_12040); glucose PTS system EIICB or EIICBA component: ptsG (ACHFJ9_17715).
  Salicin => Salicin 6-phosphate. Protein N(pi)-phospho-L-histidine + Salicin <=> Protein histidine + Salicin 6-phosphate (R04394, EC 2.7.1.-). Catalysed by sugar PTS system EIIA component: crr.
  Arbutin => Arbutin 6-phosphate. Protein N(pi)-phospho-L-histidine + Arbutin <=> Protein histidine + Arbutin 6-phosphate (R05132, EC 2.7.1.-). Catalysed by sugar PTS system EIIA component: crr.

Modules complete in this genome:
  Glycolysis, core module involving three-carbon compounds (M00002)
  Gluconeogenesis, oxaloacetate => fructose-6P (M00003)
